Reactions with no subsystem in an organism or community that the file does not name (part 12 of 17)
Subsystem of temp_beforeGIMME (diCenzo-Lab/011_2023_Soybean_FBA), a genome-scale metabolic model of an organism or community that the file does not name. It holds 2411 reactions and 8792 genes.

- Leave_DELTA3-ISOPENTENYL-PP ⇌ Leave_CPD-4211 in the compartment p. Leave_R_IPPISOM-RXN_p, encoded by Leave_GN7V-65186 or Leave_GN7V-40787 or Leave_GN7V-52738.
- Leave_HYDROXY-METHYL-BUTENYL-DIP + Leave_NADH + Leave_PROTON → Leave_CPD-4211 + Leave_NAD + Leave_WATER in the compartment p. Leave_R_RXN0-884-NAD_p, encoded by Leave_GN7V-51486 or Leave_GN7V-58447.
- Leave_ATP + Leave_PROTON + Leave_SULFATE → Leave_APS + Leave_PPI in the compartment p. Leave_R_SULFATE-ADENYLYLTRANS-RXN_p, encoded by Leave_GN7V-45513 or Leave_GN7V-49196 or Leave_GN7V-48687 or Leave_GN7V-45934.
- 8 Leave_PROTON + 6 Leave_Reduced-ferredoxins + Leave_SO3 → Leave_HS + 6 Leave_Oxidized-ferredoxins + 3 Leave_WATER in the compartment p. Leave_R_SULFITE-REDUCTASE-FERREDOXIN-RXN_p, encoded by Leave_GN7V-41969 or Leave_GN7V-46385.
- 4 Leave_PROTON + Leave_UROPORPHYRINOGEN-III → 4 Leave_CARBON-DIOXIDE + Leave_COPROPORPHYRINOGEN_III in the compartment p. Leave_R_UROGENDECARBOX-RXN_p, encoded by Leave_GN7V-57544 or Leave_GN7V-43289 or Leave_GN7V-54253 or Leave_GN7V-54443.
- Leave_D-RIBULOSE-15-P2 + Leave_OXYGEN-MOLECULE → Leave_CPD-67 + Leave_G3P + 2 Leave_PROTON in the compartment p. Leave_R_RXN-961_p, no gene assigned.
- Leave_GLT + Leave_IMIDAZOLE-ACETOL-P → Leave_2-KETOGLUTARATE + Leave_L-HISTIDINOL-P in the compartment p. Leave_R_HISTAMINOTRANS-RXN_p, encoded by Leave_GN7V-50429.
- Leave_2-KETOGLUTARATE + Leave_CPD-659 ⇌ Leave_GLT + Leave_PREPHENATE in the compartment p. Leave_R_PREPHENATE-TRANSAMINE-RXN_p, encoded by Leave_GN7V-55492 or Leave_GN7V-63780 or Leave_GN7V-48344 or Leave_GN7V-50509 or Leave_GN7V-62172 or Leave_GN7V-48800.
- Leave_ACETYL-COA + Leave_GLT → Leave_ACETYL-GLU + Leave_CO-A + Leave_PROTON in the compartment p. Leave_R_N-ACETYLTRANSFER-RXN_p, encoded by Leave_GN7V-51446 or Leave_GN7V-61709 or Leave_GN7V-55757 or Leave_GN7V-60143 or Leave_GN7V-53967 or Leave_GN7V-41618 or Leave_GN7V-55969 or Leave_GN7V-66797.
- Leave_CHORISMATE ⇌ Leave_PREPHENATE in the compartment p. Leave_R_CHORISMATEMUT-RXN_p, encoded by Leave_GN7V-45275 or Leave_GN7V-45615 or Leave_GN7V-46501 or Leave_GN7V-48809 or Leave_GN7V-52517 or Leave_GN7V-54594 or Leave_GN7V-55406 or Leave_GN7V-58256 or Leave_GN7V-63093 or Leave_GN7V-64424.
- Leave_ATP + Leave_SHIKIMATE → Leave_ADP + Leave_PROTON + Leave_SHIKIMATE-5P in the compartment p. Leave_R_SHIKIMATE-KINASE-RXN_p, encoded by Leave_GN7V-65606 or Leave_GN7V-45203 or Leave_GN7V-45384 or Leave_GN7V-49437 or Leave_GN7V-60907 or Leave_GN7V-64216.
- Leave_HYDROXYMETHYLBILANE → Leave_UROPORPHYRINOGEN-III + Leave_WATER in the compartment p. Leave_R_UROGENIIISYN-RXN_p, encoded by Leave_GN7V-57424 or Leave_GN7V-58710.
- Leave_R-3-hydroxystearoyl-ACPs → Leave_Octadec-2-enoyl-ACPs + Leave_WATER in the compartment p. Leave_R_RXN-9634_p, no gene assigned.
- Leave_ATP + Leave_L-ASPARTATE → Leave_ADP + Leave_L-BETA-ASPARTYL-P in the compartment p. Leave_R_ASPARTATEKIN-RXN_p, encoded by Leave_GN7V-42560 or Leave_GN7V-43545 or Leave_GN7V-44712 or Leave_GN7V-49052 or Leave_GN7V-54425 or Leave_GN7V-60591 or Leave_GN7V-64126.
- Leave_ATP + Leave_CMP → Leave_ADP + Leave_CDP in the compartment p. Leave_R_CMPKI-RXN_p, encoded by Leave_GN7V-54701 or Leave_GN7V-57850.
- Leave_ATP + Leave_GLYCERATE → Leave_ADP + Leave_G3P + Leave_PROTON in the compartment p. Leave_R_GLY3KIN-RXN_p, encoded by Leave_GN7V-41514 or Leave_GN7V-45904.
- Leave_ATP + Leave_RIBULOSE-5P → Leave_ADP + Leave_D-RIBULOSE-15-P2 + Leave_PROTON in the compartment p. Leave_R_PHOSPHORIBULOKINASE-RXN_p, encoded by Leave_GN7V-45042 or Leave_GN7V-46588.
- Leave_P-RIBOSYL-4-SUCCCARB-AMINOIMIDAZOLE → Leave_AICAR + Leave_FUM in the compartment p. Leave_R_AICARSYN-RXN_p, encoded by Leave_GN7V-46458 or Leave_GN7V-54955 or Leave_GN7V-64295.
- Leave_RIBOSE-5P ⇌ Leave_RIBULOSE-5P in the compartment p. Leave_R_RIB5PISOM-RXN_p, encoded by Leave_GN7V-65029 or Leave_GN7V-65221 or Leave_GN7V-65586 or Leave_GN7V-44832 or Leave_GN7V-49691 or Leave_GN7V-49897 or Leave_GN7V-51962 or Leave_GN7V-57111.
- Leave_RIBULOSE-5P ⇌ Leave_XYLULOSE-5-PHOSPHATE in the compartment p. Leave_R_RIBULP3EPIM-RXN_p, encoded by Leave_GN7V-41309 or Leave_GN7V-41776 or Leave_GN7V-44965 or Leave_GN7V-61836.
- Leave_R-3-hydroxyhexanoyl-ACPs → Leave_Hex-2-enoyl-ACPs + Leave_WATER in the compartment p. Leave_R_RXN-9520_p, no gene assigned.
- Leave_D-ERYTHRO-IMIDAZOLE-GLYCEROL-P → Leave_IMIDAZOLE-ACETOL-P + Leave_WATER in the compartment p. Leave_R_IMIDPHOSDEHYD-RXN_p, encoded by Leave_GN7V-43656 or Leave_GN7V-46424 or Leave_GN7V-59941.
- Leave_UDP-GLUCOSE → Leave_CELLULOSE + Leave_PROTON + Leave_UDP in the cytosol. Leave_R_CELLULOSE-SYNTHASE-UDP-FORMING-RXN_c, encoded by Leave_GN7V-65475 or Leave_GN7V-41012 or Leave_GN7V-41082 or Leave_GN7V-42567 or Leave_GN7V-42790 or Leave_GN7V-44026 or Leave_GN7V-44174 or Leave_GN7V-44503 or Leave_GN7V-44858 or Leave_GN7V-44897 or Leave_GN7V-45176 or Leave_GN7V-45179 or Leave_GN7V-45264 or Leave_GN7V-45639 or Leave_GN7V-45903 or Leave_GN7V-46533 or Leave_GN7V-46755 or Leave_GN7V-46950 or Leave_GN7V-47758 or Leave_GN7V-47877 or Leave_GN7V-48070 or Leave_GN7V-48115 or Leave_GN7V-48358 or Leave_GN7V-48919 or Leave_GN7V-49792 or Leave_GN7V-50888 or Leave_GN7V-51037 or Leave_GN7V-51192 or Leave_GN7V-53794 or Leave_GN7V-53955 or Leave_GN7V-53987 or Leave_GN7V-54811 or Leave_GN7V-55070 or Leave_GN7V-55747 or Leave_GN7V-56222 or Leave_GN7V-56713 or Leave_GN7V-57147 or Leave_GN7V-57756 or Leave_GN7V-57979 or Leave_GN7V-58575 or Leave_GN7V-58597 or Leave_GN7V-59794 or Leave_GN7V-60258 or Leave_GN7V-60543 or Leave_GN7V-60598 or Leave_GN7V-61318 or Leave_GN7V-62414 or Leave_GN7V-62938 or Leave_GN7V-62964 or Leave_GN7V-63045 or Leave_GN7V-63252 or Leave_GN7V-63476 or Leave_GN7V-63528.
- Leave_LL-DIAMINOPIMELATE ⇌ Leave_MESO-DIAMINOPIMELATE in the compartment p. Leave_R_DIAMINOPIMEPIM-RXN_p, encoded by Leave_GN7V-56552 or Leave_GN7V-62720.
- Leave_DELTA3-ISOPENTENYL-PP ⇌ Leave_CPD-4211 in the cytosol. Leave_R_IPPISOM-RXN_c, encoded by Leave_GN7V-65186 or Leave_GN7V-40787 or Leave_GN7V-52738.
- Leave_PHE → Leave_AMMONIUM + Leave_CPD-674 in the cytosol. Leave_R_PHENYLALANINE-AMMONIA-LYASE-RXN_c, encoded by Leave_GN7V-43974 or Leave_GN7V-44073 or Leave_GN7V-49999 or Leave_GN7V-53008 or Leave_GN7V-55390 or Leave_GN7V-61343 or Leave_GN7V-63379 or Leave_GN7V-63870.
- Leave_GLC-1-P ⇌ Leave_GLC-6-P in the compartment p. Leave_R_PHOSPHOGLUCMUT-RXN_p, encoded by Leave_GN7V-50206 or Leave_GN7V-55679.
- Leave_ATP + Leave_CPD-499 → Leave_ADP + Leave_CPD-641 in the compartment x. Leave_R_PHOSPHOMEVALONATE-KINASE-RXN_x, encoded by Leave_GN7V-52565 or Leave_GN7V-63151.
- Leave_ATP + Leave_CPD-641 → Leave_ADP + Leave_CARBON-DIOXIDE + Leave_DELTA3-ISOPENTENYL-PP + Leave_Pi in the compartment x. Leave_R_DIPHOSPHOMEVALONTE-DECARBOXYLASE-RXN_x, encoded by Leave_GN7V-40834 or Leave_GN7V-63310.
- Leave_DELTA3-ISOPENTENYL-PP ⇌ Leave_CPD-4211 in the compartment x. Leave_R_IPPISOM-RXN_x, encoded by Leave_GN7V-65186 or Leave_GN7V-40787 or Leave_GN7V-52738.
- Leave_N-5-PHOSPHORIBOSYL-ANTHRANILATE ⇌ Leave_CARBOXYPHENYLAMINO-DEOXYRIBULOSE-P in the compartment p. Leave_R_PRAISOM-RXN_p, encoded by Leave_GN7V-46890 or Leave_GN7V-47929.
- Leave_CIT → Leave_THREO-DS-ISO-CITRATE in the cytosol. Leave_R_RXN-14047_c, encoded by Leave_GN7V-65505 or Leave_GN7V-65581 or Leave_GN7V-66543 or Leave_GN7V-66916 or Leave_GN7V-60027 or Leave_GN7V-52038 or Leave_GN7V-56776 or Leave_GN7V-58050 or Leave_GN7V-55513 or Leave_GN7V-42623 or Leave_GN7V-46281 or Leave_GN7V-54208 or Leave_GN7V-56050 or Leave_GN7V-58920.
- Leave_MET → Leave_CPD-15056 + Leave_CPD-7671 + Leave_PROTON in the cytosol. Leave_R_RXN-14301_c, encoded by Leave_GN7V-46373 or Leave_GN7V-57871 or Leave_GN7V-42135 or Leave_GN7V-64903 or Leave_GN7V-66305.
- Leave_CPD-15056 → Leave_CPD-16013 in the cytosol. Leave_R_RXN-15121_c, no gene assigned.
- Leave_SER → Leave_2-AMINOACRYLATE + Leave_PROTON + Leave_WATER in the cytosol. Leave_R_RXN-15125_c, encoded by Leave_GN7V-64301 or Leave_GN7V-57026.
- Leave_2-AMINOACRYLATE → Leave_CPD-16015 in the cytosol. Leave_R_RXN-15124_c, no gene assigned.
- Leave_DI-H-OROTATE + Leave_Ubiquinones → Leave_OROTATE + Leave_Ubiquinols in the cytosol. Leave_R_RXN0-6491_c, encoded by Leave_GN7V-51930 or Leave_GN7V-62675.
- Leave_L-GAMMA-GLUTAMYLCYSTEINE → Leave_5-OXOPROLINE + Leave_CYS in the cytosol. Leave_R_RXNQT-4305_c, no gene assigned.
- Leave_DUMP + Leave_METHYLENE-THF → Leave_DIHYDROFOLATE + Leave_TMP in the mitochondrion. Leave_R_THYMIDYLATESYN-RXN_m, encoded by Leave_GN7V-54769 or Leave_GN7V-59039 or Leave_GN7V-62268 or Leave_GN7V-62526 or Leave_G-7081.
- Leave_DIHYDROFOLATE + Leave_NADPH + Leave_PROTON → Leave_NADP + Leave_THF in the mitochondrion. Leave_R_DIHYDROFOLATEREDUCT-RXN_m, encoded by Leave_G-7081 or Leave_GN7V-65138 or Leave_GN7V-66144 or Leave_GN7V-67142 or Leave_GN7V-62526 or Leave_GN7V-59039 or Leave_GN7V-54769 or Leave_GN7V-62268 or Leave_G-7081.
- Leave_NADP + Leave_THREO-DS-ISO-CITRATE ⇌ Leave_2-KETOGLUTARATE + Leave_CARBON-DIOXIDE + Leave_NADPH in the mitochondrion. Leave_R_ISOCITDEH-RXN_m, encoded by Leave_GN7V-41191 or Leave_GN7V-41964 or Leave_GN7V-49349 or Leave_GN7V-50896 or Leave_GN7V-54368 or Leave_GN7V-59138.
- Leave_2-KETOGLUTARATE + Leave_CO-A + Leave_NAD → Leave_CARBON-DIOXIDE + Leave_NADH + Leave_SUC-COA in the mitochondrion. Leave_R_2OXOGLUTARATEDEH-RXN_m, no gene assigned.
- Leave_MAL + Leave_NAD ⇌ Leave_NADH + Leave_OXALACETIC_ACID + Leave_PROTON in the mitochondrion. Leave_R_MALATE-DEH-RXN_m, encoded by Leave_GN7V-64411 or Leave_GN7V-63744 or Leave_GN7V-62670 or Leave_GN7V-61234 or Leave_GN7V-60222 or Leave_GN7V-58493 or Leave_GN7V-55246 or Leave_GN7V-52413 or Leave_GN7V-51674 or Leave_GN7V-43584 or Leave_GN7V-43515 or Leave_GN7V-41749 or Leave_GN7V-41749 or Leave_GN7V-43515 or Leave_GN7V-43584 or Leave_GN7V-51674 or Leave_GN7V-52413 or Leave_GN7V-55246 or Leave_GN7V-58493 or Leave_GN7V-60222 or Leave_GN7V-61234 or Leave_GN7V-62670 or Leave_GN7V-63744 or Leave_GN7V-64411.
- Leave_NADH + 5 Leave_PROTON + Leave_Ubiquinones → Leave_NAD + 4 Leave_Pumped-PROTON + Leave_Ubiquinols in the mitochondrion. Leave_R_NADH-DEHYDROG-A-RXN_m, encoded by Leave_GN7V-61469 or Leave_GN7V-43324 or Leave_GN7V-51945 or Leave_GN7V-53195 or Leave_GN7V-51519 or Leave_GN7V-60364 or Leave_GN7V-64605 or Leave_GN7V-64651 or Leave_GN7V-64700 or Leave_GN7V-64736 or Leave_GN7V-64766 or Leave_GN7V-64956 or Leave_GN7V-65924 or Leave_GN7V-66134 or Leave_GN7V-66148 or Leave_GN7V-66244 or Leave_GN7V-66433 or Leave_GN7V-66604 or Leave_GN7V-66760 or Leave_GN7V-66990 or Leave_GN7V-67019 or Leave_GN7V-67251 or Leave_GN7V-41811 or Leave_GN7V-41976 or Leave_GN7V-42149 or Leave_GN7V-42166 or Leave_GN7V-42450 or Leave_GN7V-42641 or Leave_GN7V-42824 or Leave_GN7V-42862 or Leave_GN7V-43091 or Leave_GN7V-43140 or Leave_GN7V-44101 or Leave_GN7V-44337 or Leave_GN7V-44580 or Leave_GN7V-44741 or Leave_GN7V-44991 or Leave_GN7V-45258 or Leave_GN7V-45525 or Leave_GN7V-45899 or Leave_GN7V-46053 or Leave_GN7V-46084 or Leave_GN7V-46600 or Leave_GN7V-47457 or Leave_GN7V-47583 or Leave_GN7V-48293 or Leave_GN7V-48671 or Leave_GN7V-50341 or Leave_GN7V-51214 or Leave_GN7V-51373 or Leave_GN7V-52547 or Leave_GN7V-52715 or Leave_GN7V-52918 or Leave_GN7V-53909 or Leave_GN7V-53974 or Leave_GN7V-54144 or Leave_GN7V-55921 or Leave_GN7V-56269 or Leave_GN7V-56512 or Leave_GN7V-56885 or Leave_GN7V-57916 or Leave_GN7V-57946 or Leave_GN7V-58072 or Leave_GN7V-58407 or Leave_GN7V-58677 or Leave_GN7V-59238 or Leave_GN7V-59241 or Leave_GN7V-60934 or Leave_GN7V-60939 or Leave_GN7V-60949 or Leave_GN7V-61421 or Leave_GN7V-62106 or Leave_GN7V-62157 or Leave_GN7V-62370 or Leave_GN7V-62485 or Leave_GN7V-62486 or Leave_GN7V-62658 or Leave_GN7V-62792 or Leave_GN7V-63210 or Leave_GN7V-63566 or Leave_GN7V-63732 or Leave_GN7V-63803 or Leave_GN7V-64124 or Leave_GN7V-64210.
- Leave_2K-ADIPATE + Leave_CO-A + Leave_NAD → Leave_CARBON-DIOXIDE + Leave_GLUTARYL-COA + Leave_NADH in the mitochondrion. Leave_R_2-KETO-ADIPATE-DEHYDROG-RXN_m, no gene assigned.
- Leave_FAD + Leave_GLUTARYL-COA + Leave_PROTON → Leave_FADH2 + Leave_GLUTACONYL-COA in the mitochondrion. Leave_R_GLUTARYL-COA-DEHYDROG-RXN_m, no gene assigned.
- Leave_FADH2 + Leave_Ubiquinones → Leave_FAD + Leave_PROTON + Leave_Ubiquinols in the mitochondrion. Leave_R_FAD_reg_m, no gene assigned.
- 2 Leave_Cytochromes-C-Oxidized + 2 Leave_PROTON + Leave_Ubiquinols → 2 Leave_Cytochromes-C-Reduced + 4 Leave_Pumped-PROTON + Leave_Ubiquinones in the mitochondrion. Leave_R_1.10.2.2-RXN_m, encoded by Leave_GN7V-62533 or Leave_GN7V-58054 or Leave_GN7V-56641 or Leave_GN7V-50242 or Leave_GN7V-58854 or Leave_GN7V-58656 or Leave_GN7V-65609.
- 4 Leave_Cytochromes-C-Reduced + Leave_OXYGEN-MOLECULE + 8 Leave_PROTON → 4 Leave_Cytochromes-C-Oxidized + 4 Leave_Pumped-PROTON + 2 Leave_WATER in the mitochondrion. Leave_R_CYTOCHROME-C-OXIDASE-RXN_m, encoded by Leave_GN7V-64745 or Leave_GN7V-64942 or Leave_GN7V-65492 or Leave_GN7V-66112 or Leave_GN7V-66335 or Leave_GN7V-66408 or Leave_GN7V-67132 or Leave_GN7V-40494 or Leave_GN7V-43583 or Leave_GN7V-44134 or Leave_GN7V-48949 or Leave_GN7V-52361 or Leave_GN7V-55853 or Leave_GN7V-57584 or Leave_GN7V-58965 or Leave_GN7V-61741.
- Leave_CPD-330 + 2 Leave_Cytochromes-C-Oxidized → Leave_ASCORBATE + 2 Leave_Cytochromes-C-Reduced + 3 Leave_PROTON in the mitochondrion. Leave_R_GALACTONOLACTONE-DEHYDROGENASE-RXN_m, encoded by Leave_GN7V-51519 or Leave_GN7V-60364.
- Leave_Enzyme-N6-lipoyl-L-lysine + Leave_PROTON + Leave_PYRUVATE → Leave_CARBON-DIOXIDE + Leave_Enzyme-N6-S-acetyldihydrolipoyl-L-lysine in the mitochondrion. Leave_R_RXN0-1134_m, encoded by Leave_GN7V-66878 or Leave_GN7V-40604 or Leave_GN7V-41167 or Leave_GN7V-42546 or Leave_GN7V-42893 or Leave_GN7V-43790 or Leave_GN7V-47748 or Leave_GN7V-53347 or Leave_GN7V-55230 or Leave_GN7V-58083 or Leave_GN7V-60183 or Leave_GN7V-60989 or Leave_GN7V-61290 or Leave_GN7V-61487 or Leave_GN7V-62290 or Leave_GN7V-63345 or Leave_GN7V-63509.
- Leave_CO-A + Leave_Enzyme-N6-S-acetyldihydrolipoyl-L-lysine → Leave_ACETYL-COA + Leave_Enzyme-N6-dihydrolipoyl-L-lysine in the mitochondrion. Leave_R_RXN0-1133_m, encoded by Leave_GN7V-60478 or Leave_GN7V-57659 or Leave_GN7V-63380 or Leave_GN7V-62858 or Leave_GN7V-56825 or Leave_GN7V-54436 or Leave_GN7V-41574 or Leave_GN7V-47075.
- 2 Leave_ACETYL-COA ⇌ Leave_ACETOACETYL-COA + Leave_CO-A in the mitochondrion. Leave_R_ACETYL-COA-ACETYLTRANSFER-RXN_m, encoded by Leave_GN7V-51440 or Leave_GN7V-48250 or Leave_GN7V-47291 or Leave_GN7V-40728.
- Leave_3-KETOBUTYRATE + Leave_ACETYL-COA ⇌ Leave_ACETOACETYL-COA + Leave_ACET in the mitochondrion. Leave_R_ACTCOA_m, no gene assigned.
- Leave_ATP + Leave_CO-A + Leave_SUC ⇌ Leave_ADP + Leave_Pi + Leave_SUC-COA in the mitochondrion. Leave_R_SUCCCOASYN-RXN_m, encoded by Leave_GN7V-46446 or Leave_GN7V-46353 or Leave_GN7V-63451 or Leave_GN7V-42688 or Leave_GN7V-64990 or Leave_GN7V-66676.
- 3 Leave_ADP + 3 Leave_Pi + 10 Leave_Pumped-PROTON → 3 Leave_ATP + 7 Leave_PROTON + 3 Leave_WATER in the mitochondrion. Leave_R_Mitochondrial_ATP_Synthase_m, no gene assigned.
- Leave_AMP + Leave_ATP → 2 Leave_ADP in the mitochondrion. Leave_R_ADENYL-KIN-RXN_m, encoded by Leave_GN7V-66511 or Leave_GN7V-42186 or Leave_GN7V-42576 or Leave_GN7V-43034 or Leave_GN7V-43101 or Leave_GN7V-43222 or Leave_GN7V-45076 or Leave_GN7V-46322 or Leave_GN7V-46627 or Leave_GN7V-47378 or Leave_GN7V-47649 or Leave_GN7V-47889 or Leave_GN7V-56104 or Leave_GN7V-58443 or Leave_GN7V-58456 or Leave_GN7V-60018 or Leave_GN7V-62314 or Leave_GN7V-63430 or Leave_GN7V-63706 or Leave_GN7V-64152.
- Leave_AMMONIUM + Leave_ATP + Leave_GLT → Leave_ADP + Leave_GLN + Leave_PROTON + Leave_Pi in the mitochondrion. Leave_R_GLUTAMINESYN-RXN_m, encoded by Leave_GN7V-47920 or Leave_GN7V-50185 or Leave_GN7V-50283 or Leave_GN7V-53236 or Leave_GN7V-55666 or Leave_GN7V-56667 or Leave_GN7V-56833 or Leave_GN7V-56947 or Leave_GN7V-57534 or Leave_GN7V-60144 or Leave_GN7V-61211 or Leave_GN7V-61885 or Leave_GN7V-63540 or Leave_GN7V-63589.
- Leave_L-DELTA1-PYRROLINE_5-CARBOXYLATE + Leave_PROTON + Leave_WATER ⇌ Leave_L-GLUTAMATE_GAMMA-SEMIALDEHYDE in the mitochondrion. Leave_R_SPONTPRO-RXN_m, no gene assigned.
- Leave_2-KETOGLUTARATE + Leave_L-ORNITHINE ⇌ Leave_GLT + Leave_L-GLUTAMATE_GAMMA-SEMIALDEHYDE in the mitochondrion. Leave_R_ORNITHINE-GLU-AMINOTRANSFORASE-RXN_m, no gene assigned.
- Leave_GLT + Leave_NAD + Leave_WATER → Leave_2-KETOGLUTARATE + Leave_AMMONIUM + Leave_NADH + Leave_PROTON in the mitochondrion. Leave_R_GLUTAMATE-DEHYDROGENASE-RXN_m, encoded by Leave_GN7V-53809 or Leave_GN7V-45912 or Leave_GN7V-63547 or Leave_GN7V-50276 or Leave_GN7V-42302 or Leave_GN7V-61333 or Leave_GN7V-43745 or Leave_GN7V-63988.
- Leave_2-KETOGLUTARATE + Leave_4-AMINO-BUTYRATE → Leave_GLT + Leave_SUCC-S-ALD in the mitochondrion. Leave_R_GABATRANSAM-RXN_m, encoded by Leave_GN7V-44898 or Leave_GN7V-43999 or Leave_GN7V-42516.
- Leave_NAD + Leave_SUCC-S-ALD + Leave_WATER → Leave_NADH + 2 Leave_PROTON + Leave_SUC in the mitochondrion. Leave_R_SUCCINATE-SEMIALDEHYDE-DEHYDROGENASE-RXN_m, encoded by Leave_GN7V-65511 or Leave_GN7V-41607 or Leave_GN7V-44690 or Leave_GN7V-45074 or Leave_GN7V-49336 or Leave_GN7V-61017.
- Leave_SUC + Leave_Ubiquinones → Leave_FUM + Leave_Ubiquinols in the mitochondrion. Leave_R_SUCCINATE-DEHYDROGENASE-UBIQUINONE-RXN_m, encoded by Leave_GN7V-65585 or Leave_GN7V-66774 or Leave_GN7V-66813 or Leave_GN7V-66886 or Leave_GN7V-40883 or Leave_GN7V-41030 or Leave_GN7V-41904 or Leave_GN7V-43189 or Leave_GN7V-43280 or Leave_GN7V-44584 or Leave_GN7V-49820 or Leave_GN7V-51034 or Leave_GN7V-54196 or Leave_GN7V-59074 or Leave_GN7V-63624.
- Leave_FUM + Leave_WATER → Leave_MAL in the mitochondrion. Leave_R_FUMHYDR-RXN_m, encoded by Leave_GN7V-66579 or Leave_GN7V-57502 or Leave_GN7V-60779 or Leave_GN7V-63142.
- Leave_CIT ⇌ Leave_CIS-ACONITATE + Leave_WATER in the mitochondrion. Leave_R_ACONITATEDEHYDR-RXN_m, encoded by Leave_GN7V-65505 or Leave_GN7V-65581 or Leave_GN7V-66543 or Leave_GN7V-66916 or Leave_GN7V-42623 or Leave_GN7V-46281 or Leave_GN7V-52038 or Leave_GN7V-54208 or Leave_GN7V-55513 or Leave_GN7V-56050 or Leave_GN7V-56776 or Leave_GN7V-58050 or Leave_GN7V-58920 or Leave_GN7V-60027.
- Leave_CIS-ACONITATE + Leave_WATER → Leave_THREO-DS-ISO-CITRATE in the mitochondrion. Leave_R_ACONITATEHYDR-RXN_m, encoded by Leave_GN7V-52038 or Leave_GN7V-58050 or Leave_GN7V-56776 or Leave_GN7V-60027 or Leave_GN7V-42623 or Leave_GN7V-55513 or Leave_GN7V-65505 or Leave_GN7V-65581 or Leave_GN7V-66543 or Leave_GN7V-66916 or Leave_GN7V-46281 or Leave_GN7V-54208 or Leave_GN7V-56050 or Leave_GN7V-58920.
- Leave_NAD + Leave_THREO-DS-ISO-CITRATE → Leave_2-KETOGLUTARATE + Leave_CARBON-DIOXIDE + Leave_NADH in the mitochondrion. Leave_R_ISOCITRATE-DEHYDROGENASE-NAD+-RXN_m, encoded by Leave_GN7V-46777 or Leave_GN7V-50461 or Leave_GN7V-50577 or Leave_GN7V-53572 or Leave_GN7V-59720 or Leave_GN7V-63534.
- Leave_ARG + Leave_WATER → Leave_L-ORNITHINE + Leave_UREA in the mitochondrion. Leave_R_ARGINASE-RXN_m, encoded by Leave_GN7V-63421 or Leave_GN7V-54595 or Leave_GN7V-48245 or Leave_GN7V-57759.
- Leave_ACETYL-COA + Leave_OXALACETIC_ACID + Leave_WATER → Leave_CIT + Leave_CO-A + Leave_PROTON in the mitochondrion. Leave_R_CITSYN-RXN_m, encoded by Leave_GN7V-42225 or Leave_GN7V-43588 or Leave_GN7V-44230 or Leave_GN7V-52388 or Leave_GN7V-58812 or Leave_GN7V-61844.
- Leave_ACETALD + Leave_NAD + Leave_WATER → Leave_ACET + Leave_NADH + 2 Leave_PROTON in the mitochondrion. Leave_R_RXN66-3_m, encoded by Leave_GN7V-61820 or Leave_GN7V-52123 or Leave_GN7V-51587 or Leave_GN7V-51236 or Leave_GN7V-44597 or Leave_GN7V-60209 or Leave_GN7V-61964 or Leave_GN7V-49137 or Leave_GN7V-43049.
- Leave_ACETYL-COA + Leave_SER → Leave_ACETYLSERINE + Leave_CO-A in the mitochondrion. Leave_R_SERINE-O-ACETTRAN-RXN_m, encoded by Leave_GN7V-44308 or Leave_GN7V-44907 or Leave_GN7V-51161 or Leave_GN7V-52357 or Leave_GN7V-53129 or Leave_GN7V-54891 or Leave_GN7V-55149 or Leave_GN7V-57443 or Leave_GN7V-62125 or Leave_GN7V-63283 or Leave_GN7V-63617 or Leave_GN7V-63880.
- Leave_ACETYLSERINE + Leave_HS → Leave_ACET + Leave_CYS + Leave_PROTON in the mitochondrion. Leave_R_ACSERLY-RXN_m, encoded by Leave_GN7V-50667 or Leave_GN7V-42479 or Leave_GN7V-51730 or Leave_GN7V-63511 or Leave_GN7V-57535 or Leave_GN7V-44668 or Leave_GN7V-56155 or Leave_GN7V-49692 or Leave_GN7V-42488 or Leave_GN7V-63010 or Leave_GN7V-52588 or Leave_GN7V-63498 or Leave_GN7V-47216 or Leave_GN7V-42587 or Leave_GN7V-47574 or Leave_GN7V-54571 or Leave_GN7V-56201 or Leave_GN7V-48837 or Leave_GN7V-58988.
- Leave_Enzyme-N6-dihydrolipoyl-L-lysine + Leave_NAD → Leave_Enzyme-N6-lipoyl-L-lysine + Leave_NADH + Leave_PROTON in the mitochondrion. Leave_R_RXN0-1132_m, encoded by Leave_GN7V-66877.
- Leave_ETF-Reduced + Leave_Ubiquinones → Leave_ETF-Oxidized + Leave_PROTON + Leave_Ubiquinols in the mitochondrion. Leave_R_1.5.5.1-RXN_m, encoded by Leave_GN7V-65935 or Leave_GN7V-43893.
- Leave_ETF-Oxidized + Leave_PRO → Leave_ETF-Reduced + Leave_L-DELTA1-PYRROLINE_5-CARBOXYLATE in the mitochondrion. Leave_R_PROLINE-DEHYDROGENASE_m, no gene assigned.
- Root_2-PG ⇌ Root_PHOSPHO-ENOL-PYRUVATE + Root_WATER in the compartment p. Root_R_2PGADEHYDRAT-RXN_p, encoded by Root_GN7V-67025 or Root_GN7V-44854 or Root_GN7V-46590 or Root_GN7V-47221 or Root_GN7V-49356 or Root_GN7V-49637 or Root_GN7V-50400 or Root_GN7V-51954 or Root_GN7V-52425 or Root_GN7V-54890 or Root_GN7V-55581 or Root_GN7V-62851 or Root_GN7V-64362.
- Root_PHOSPHO-ENOL-PYRUVATE + Root_SHIKIMATE-5P → Root_3-ENOLPYRUVYL-SHIKIMATE-5P + Root_Pi in the compartment p. Root_R_2.5.1.19-RXN_p, encoded by Root_GN7V-40920 or Root_GN7V-63136.
- Root_3-ENOLPYRUVYL-SHIKIMATE-5P → Root_CHORISMATE + Root_Pi in the compartment p. Root_R_CHORISMATE-SYNTHASE-RXN_p, encoded by Root_GN7V-44644 or Root_GN7V-61495.
- Root_CHORISMATE + Root_GLN → Root_ANTHRANILATE + Root_GLT + Root_PROTON + Root_PYRUVATE in the compartment p. Root_R_ANTHRANSYN-RXN_p, encoded by Root_GN7V-45120 or Root_GN7V-56903 or Root_GN7V-56264 or Root_GN7V-48501 or Root_GN7V-54463 or Root_GN7V-60775 or Root_GN7V-64325.
- Root_N-5-PHOSPHORIBOSYL-ANTHRANILATE + Root_PPI ⇌ Root_ANTHRANILATE + Root_PRPP in the compartment p. Root_R_PRTRANS-RXN_p, encoded by Root_GN7V-65809 or Root_GN7V-50541.
- Root_ATP + Root_PROTON + Root_PRPP → Root_PHOSPHORIBOSYL-ATP + Root_PPI in the compartment p. Root_R_ATPPHOSPHORIBOSYLTRANS-RXN_p, encoded by Root_GN7V-41204 or Root_GN7V-47971 or Root_GN7V-56717.
- Root_PHOSPHORIBOSYL-ATP + Root_WATER → Root_PHOSPHORIBOSYL-AMP + Root_PPI + 2 Root_PROTON in the compartment p. Root_R_HISTPRATPHYD-RXN_p, encoded by Root_GN7V-66652 or Root_GN7V-54618.
- Root_PHOSPHORIBOSYL-AMP + Root_WATER → Root_PHOSPHORIBOSYL-FORMIMINO-AICAR-P in the compartment p. Root_R_HISTCYCLOHYD-RXN_p, encoded by Root_GN7V-66652 or Root_GN7V-54618.
- Root_PHOSPHORIBOSYL-FORMIMINO-AICAR-P ⇌ Root_PHOSPHORIBULOSYL-FORMIMINO-AICAR-P in the compartment p. Root_R_PRIBFAICARPISOM-RXN_p, encoded by Root_GN7V-46554 or Root_GN7V-53813 or Root_GN7V-63338.
- Root_GLN + Root_PHOSPHORIBULOSYL-FORMIMINO-AICAR-P → Root_AICAR + Root_D-ERYTHRO-IMIDAZOLE-GLYCEROL-P + Root_GLT + Root_PROTON in the compartment p. Root_R_GLUTAMIDOTRANS-RXN_p, encoded by Root_GN7V-66383 or Root_GN7V-51782 or Root_GN7V-53206 or Root_GN7V-55705 or Root_GN7V-56518 or Root_GN7V-58892.
- Root_10-FORMYL-THF + Root_AICAR → Root_PHOSPHORIBOSYL-FORMAMIDO-CARBOXAMIDE + Root_THF in the compartment p. Root_R_AICARTRANSFORM-RXN_p, encoded by Root_GN7V-60094 or Root_GN7V-62502.
- Root_PHOSPHORIBOSYL-FORMAMIDO-CARBOXAMIDE → Root_IMP + Root_WATER in the compartment p. Root_R_IMPCYCLOHYDROLASE-RXN_p, encoded by Root_GN7V-60094 or Root_GN7V-62502.
- Root_GTP + Root_IMP + Root_L-ASPARTATE → Root_ADENYLOSUCC + Root_GDP + 2 Root_PROTON + Root_Pi in the compartment p. Root_R_ADENYLOSUCCINATE-SYNTHASE-RXN_p, encoded by Root_GN7V-53115 or Root_GN7V-56821 or Root_GN7V-63355.
- Root_ADENYLOSUCC → Root_AMP + Root_FUM in the compartment p. Root_R_AMPSYN-RXN_p, encoded by Root_GN7V-46458 or Root_GN7V-54955 or Root_GN7V-64295.
- Root_AMP + Root_ATP → 2 Root_ADP in the compartment p. Root_R_ADENYL-KIN-RXN_p, encoded by Root_GN7V-66511 or Root_GN7V-42186 or Root_GN7V-42576 or Root_GN7V-43034 or Root_GN7V-43101 or Root_GN7V-43222 or Root_GN7V-45076 or Root_GN7V-46322 or Root_GN7V-46627 or Root_GN7V-47378 or Root_GN7V-47649 or Root_GN7V-47889 or Root_GN7V-56104 or Root_GN7V-58443 or Root_GN7V-58456 or Root_GN7V-60018 or Root_GN7V-62314 or Root_GN7V-63430 or Root_GN7V-63706 or Root_GN7V-64152.
- Root_ATP + Root_CDP ⇌ Root_ADP + Root_CTP in the compartment p. Root_R_CDPKIN-RXN_p, encoded by Root_GN7V-52215 or Root_GN7V-45814 or Root_GN7V-63860 or Root_GN7V-56959.
- Root_ATP + Root_GDP ⇌ Root_ADP + Root_GTP in the compartment p. Root_R_GDPKIN-RXN_p, encoded by Root_GN7V-52215 or Root_GN7V-56959.
- Root_ADP + Root_PHOSPHO-ENOL-PYRUVATE + Root_PROTON → Root_ATP + Root_PYRUVATE in the compartment p. Root_R_PEPDEPHOS-RXN_p, encoded by Root_GN7V-61371 or Root_GN7V-45782 or Root_GN7V-57101 or Root_GN7V-60279 or Root_GN7V-62821 or Root_GN7V-56812 or Root_GN7V-44387 or Root_GN7V-55915 or Root_GN7V-61721 or Root_GN7V-49766 or Root_GN7V-59270 or Root_GN7V-43480 or Root_GN7V-49119 or Root_GN7V-61073 or Root_GN7V-53913 or Root_GN7V-48333 or Root_GN7V-42312 or Root_GN7V-60240 or Root_GN7V-54240 or Root_GN7V-53932 or Root_GN7V-44234 or Root_GN7V-47703 or Root_GN7V-59698 or Root_GN7V-47290 or Root_GN7V-62456 or Root_GN7V-41536 or Root_GN7V-53109 or Root_GN7V-52693 or Root_GN7V-46462 or Root_GN7V-66392 or Root_GN7V-66640.
- Root_4-CYTIDINE-5-DIPHOSPHO-2-C + Root_ATP → Root_2-PHOSPHO-4-CYTIDINE-5-DIPHOSPHO-2-C-MET + Root_ADP + Root_PROTON in the compartment p. Root_R_2.7.1.148-RXN_p, encoded by Root_GN7V-40941 or Root_GN7V-52484 or Root_GN7V-60062.
- Root_2-PHOSPHO-4-CYTIDINE-5-DIPHOSPHO-2-C-MET → Root_2C-METH-D-ERYTHRITOL-CYCLODIPHOSPHATE + Root_CMP in the compartment p. Root_R_RXN0-302_p, encoded by Root_GN7V-56529 or Root_GN7V-57847.
- Root_2C-METH-D-ERYTHRITOL-CYCLODIPHOSPHATE + Root_PROTON + 2 Root_Reduced-ferredoxins → Root_HYDROXY-METHYL-BUTENYL-DIP + 2 Root_Oxidized-ferredoxins + Root_WATER in the compartment p. Root_R_RXN0-882_p, encoded by Root_GN7V-46685 or Root_GN7V-56149.
- Root_HYDROXY-METHYL-BUTENYL-DIP + Root_NADH + Root_PROTON → Root_CPD-4211 + Root_NAD + Root_WATER in the compartment p. Root_R_RXN0-884-NAD_p, encoded by Root_GN7V-51486 or Root_GN7V-58447.
- Root_CPD-4211 + Root_DELTA3-ISOPENTENYL-PP → Root_GERANYL-PP + Root_PPI in the compartment p. Root_R_GPPSYN-RXN_p, encoded by Root_GN7V-64966 or Root_GN7V-42704 or Root_GN7V-44331 or Root_GN7V-45670 or Root_GN7V-45865 or Root_GN7V-50648 or Root_GN7V-56020 or Root_GN7V-60540 or Root_GN7V-60750.
- Root_DELTA3-ISOPENTENYL-PP + Root_GERANYL-PP → Root_FARNESYL-PP + Root_PPI in the compartment p. Root_R_FPPSYN-RXN_p, encoded by Root_GN7V-42704 or Root_GN7V-50648 or Root_GN7V-56020 or Root_GN7V-60540 or Root_GN7V-60750.
- Root_DELTA3-ISOPENTENYL-PP + Root_FARNESYL-PP → Root_GERANYLGERANYL-PP + Root_PPI in the compartment p. Root_R_FARNESYLTRANSTRANSFERASE-RXN_p, encoded by Root_GN7V-62203 or Root_GN7V-54341 or Root_GN7V-49965 or Root_GN7V-51775 or Root_GN7V-53459 or Root_GN7V-63605 or Root_GN7V-50523 or Root_GN7V-62846 or Root_GN7V-61139 or Root_GN7V-47377.
- Root_GERANYLGERANYL-PP + Root_NADPH + Root_PROTON → Root_CPD-7002 + Root_NADP in the compartment p. Root_R_RXN-7658_p, no gene assigned.
- Root_CPD-7002 + Root_NADPH + Root_PROTON → Root_CPD-7003 + Root_NADP in the compartment p. Root_R_RXN-7659_p, no gene assigned.
- Root_CPD-7003 + Root_NADPH + Root_PROTON → Root_NADP + Root_PHYTYL-PYROPHOSPHATE in the compartment p. Root_R_RXN-7660_p, no gene assigned.
- Root_NADP + Root_PROTON + 2 Root_Reduced-ferredoxins ⇌ Root_NADPH + 2 Root_Oxidized-ferredoxins in the compartment p. Root_R_1.18.1.2-RXN_p, encoded by Root_GN7V-54359 or Root_GN7V-40932 or Root_GN7V-58700 or Root_GN7V-42256 or Root_GN7V-51716 or Root_GN7V-52078.
- Root_2-ACETO-LACTATE + Root_NADPH + Root_PROTON → Root_CPD-13357 + Root_NADP in the compartment p. Root_R_ACETOLACTREDUCTOISOM-RXN_p, encoded by Root_GN7V-57181 or Root_GN7V-50702 or Root_GN7V-43829 or Root_GN7V-61805 or Root_GN7V-61743.
- Root_CPD-13357 → Root_2-KETO-ISOVALERATE + Root_WATER in the compartment p. Root_R_DIHYDROXYISOVALDEHYDRAT-RXN_p, encoded by Root_GN7V-56374.
- Root_2-KETO-ISOVALERATE + Root_ACETYL-COA + Root_WATER → Root_3-CARBOXY-3-HYDROXY-ISOCAPROATE + Root_CO-A + Root_PROTON in the compartment p. Root_R_2-ISOPROPYLMALATESYN-RXN_p, encoded by Root_GN7V-42024 or Root_GN7V-51763 or Root_GN7V-52762 or Root_GN7V-54206 or Root_GN7V-54743 or Root_GN7V-60197 or Root_GN7V-61463 or Root_GN7V-63964.
- Root_3-CARBOXY-3-HYDROXY-ISOCAPROATE → Root_CPD-9451 + Root_WATER in the compartment p. Root_R_3-ISOPROPYLMALISOM-RXN_p, encoded by Root_GN7V-58396 or Root_GN7V-49640 or Root_GN7V-53960 or Root_GN7V-42494 or Root_GN7V-53723 or Root_GN7V-56522 or Root_GN7V-62270.
- Root_CPD-9451 + Root_WATER → Root_2-D-THREO-HYDROXY-3-CARBOXY-ISOCAPROATE in the compartment p. Root_R_RXN-8991_p, encoded by Root_GN7V-58396 or Root_GN7V-49640 or Root_GN7V-53960 or Root_GN7V-42494 or Root_GN7V-53723 or Root_GN7V-56522 or Root_GN7V-62270.
- Root_2-D-THREO-HYDROXY-3-CARBOXY-ISOCAPROATE + Root_NAD → Root_CPD-7100 + Root_NADH + Root_PROTON in the compartment p. Root_R_3-ISOPROPYLMALDEHYDROG-RXN_p, encoded by Root_GN7V-52900 or Root_GN7V-53162 or Root_GN7V-61498.
- Root_CPD-7100 + Root_PROTON → Root_2K-4CH3-PENTANOATE + Root_CARBON-DIOXIDE in the compartment p. Root_R_RXN-7800_p, no gene assigned.
- Root_2-KETOGLUTARATE + Root_LEU ⇌ Root_2K-4CH3-PENTANOATE + Root_GLT in the compartment p. Root_R_BRANCHED-CHAINAMINOTRANSFERLEU-RXN_p, encoded by Root_GN7V-58225 or Root_GN7V-60402 or Root_GN7V-44799 or Root_GN7V-49177 or Root_GN7V-55037 or Root_GN7V-52377 or Root_GN7V-50553 or Root_GN7V-55183 or Root_GN7V-60034 or Root_GN7V-64082 or Root_GN7V-42853 or Root_GN7V-66781 or Root_GN7V-55135 or Root_GN7V-61045.
- Root_2-KETOGLUTARATE + Root_L-ASPARTATE ⇌ Root_GLT + Root_OXALACETIC_ACID in the compartment p. Root_R_ASPAMINOTRANS-RXN_p, encoded by Root_GN7V-55492 or Root_GN7V-63780 or Root_GN7V-48344 or Root_GN7V-50509 or Root_GN7V-62172 or Root_GN7V-48800 or Root_GN7V-43846 or Root_GN7V-49869 or Root_GN7V-49377 or Root_GN7V-47897 or Root_GN7V-47759 or Root_GN7V-47635 or Root_GN7V-61625 or Root_GN7V-50050 or Root_GN7V-42854 or Root_GN7V-64674.
- Root_2-KETOGLUTARATE + Root_ILE ⇌ Root_2-KETO-3-METHYL-VALERATE + Root_GLT in the compartment p. Root_R_BRANCHED-CHAINAMINOTRANSFERILEU-RXN_p, encoded by Root_GN7V-55135 or Root_GN7V-61045.
- Root_2-KETOGLUTARATE + Root_VAL ⇌ Root_2-KETO-ISOVALERATE + Root_GLT in the compartment p. Root_R_BRANCHED-CHAINAMINOTRANSFERVAL-RXN_p, encoded by Root_GN7V-55135 or Root_GN7V-61045.
- Root_ATP + Root_GLT-tRNAs + Root_GLT + Root_PROTON → Root_AMP + Root_Charged-GLT-tRNAs + Root_PPI in the compartment p. Root_R_GLURS-RXN_p, encoded by Root_GN7V-66667 or Root_GN7V-40866 or Root_GN7V-41380 or Root_GN7V-50443 or Root_GN7V-52622 or Root_GN7V-61448.
- Root_Charged-GLT-tRNAs + Root_NADPH → Root_GLT-tRNAs + Root_GLUTAMATE-1-SEMIALDEHYDE + Root_NADP in the compartment p. Root_R_GLUTRNAREDUCT-RXN_p, encoded by Root_GN7V-40534 or Root_GN7V-45079 or Root_GN7V-55107 or Root_GN7V-58039 or Root_GN7V-59690 or Root_GN7V-60520.
- Root_GLUTAMATE-1-SEMIALDEHYDE → Root_5-AMINO-LEVULINATE in the compartment p. Root_R_GSAAMINOTRANS-RXN_p, encoded by Root_GN7V-44257 or Root_GN7V-46893 or Root_GN7V-51824.
- 2 Root_5-AMINO-LEVULINATE → Root_PORPHOBILINOGEN + Root_PROTON + 2 Root_WATER in the compartment p. Root_R_PORPHOBILSYNTH-RXN_p, encoded by Root_GN7V-53430 or Root_GN7V-59580.
- 4 Root_PORPHOBILINOGEN + Root_WATER → 4 Root_AMMONIUM + Root_HYDROXYMETHYLBILANE in the compartment p. Root_R_OHMETHYLBILANESYN-RXN_p, encoded by Root_GN7V-49117 or Root_GN7V-51835 or Root_GN7V-60738 or Root_GN7V-61748.
- Root_AMMONIUM + Root_ATP + Root_GLT → Root_ADP + Root_GLN + Root_PROTON + Root_Pi in the compartment p. Root_R_GLUTAMINESYN-RXN_p, encoded by Root_GN7V-47920 or Root_GN7V-50185 or Root_GN7V-50283 or Root_GN7V-53236 or Root_GN7V-55666 or Root_GN7V-56667 or Root_GN7V-56833 or Root_GN7V-56947 or Root_GN7V-57534 or Root_GN7V-60144 or Root_GN7V-61211 or Root_GN7V-61885 or Root_GN7V-63540 or Root_GN7V-63589.
- Root_ATP + Root_G3P ⇌ Root_ADP + Root_DPG in the compartment p. Root_R_PHOSGLYPHOS-RXN_p, encoded by Root_GN7V-41144 or Root_GN7V-48188 or Root_GN7V-48876 or Root_GN7V-51855 or Root_GN7V-54103 or Root_GN7V-62886.
- Root_GAP + Root_NAD + Root_Pi ⇌ Root_DPG + Root_NADH + Root_PROTON in the compartment p. Root_R_GAPOXNPHOSPHN-RXN_p, encoded by Root_GN7V-46171 or Root_GN7V-44444 or Root_GN7V-54075 or Root_GN7V-57445 or Root_GN7V-53553 or Root_GN7V-66521 or Root_GN7V-45370 or Root_GN7V-47655 or Root_GN7V-49632 or Root_GN7V-51082 or Root_GN7V-51273 or Root_GN7V-56340 or Root_GN7V-58526 or Root_GN7V-58711 or Root_GN7V-59014 or Root_GN7V-60975.
- Root_2-KETOGLUTARATE + Root_GLN + Root_NADH + Root_PROTON → 2 Root_GLT + Root_NAD in the compartment p. Root_R_GLUTAMATE-SYNTHASE-NADH-RXN_p, encoded by Root_GN7V-65341 or Root_GN7V-66680 or Root_GN7V-42819 or Root_GN7V-44822 or Root_GN7V-47186 or Root_GN7V-47993.
- Root_ATP + Root_CYS + Root_GLT → Root_ADP + Root_L-GAMMA-GLUTAMYLCYSTEINE + Root_PROTON + Root_Pi in the compartment p. Root_R_GLUTCYSLIG-RXN_p, encoded by Root_GN7V-42793 or Root_GN7V-51445 or Root_GN7V-54360 or Root_GN7V-59722.
- Root_ACETYL-COA + Root_MALONYL-ACP + Root_PROTON → Root_Acetoacetyl-ACPs + Root_CARBON-DIOXIDE + Root_CO-A in the compartment p. Root_R_2.3.1.180-RXN_p, encoded by Root_GN7V-50614 or Root_GN7V-56900 or Root_GN7V-42109.
- Root_Acetoacetyl-ACPs + Root_NADPH + Root_PROTON → Root_Beta-3-hydroxybutyryl-ACPs + Root_NADP in the compartment p. Root_R_RXN-9514_p, no gene assigned.
- Root_Beta-3-hydroxybutyryl-ACPs → Root_Crotonyl-ACPs + Root_WATER in the compartment p. Root_R_4.2.1.58-RXN_p, encoded by Root_GN7V-50499 or Root_GN7V-53944 or Root_GN7V-64691 or Root_GN7V-66817 or Root_GN7V-67236.
- Root_Crotonyl-ACPs + Root_NADH + Root_PROTON → Root_Butanoyl-ACPs + Root_NAD in the compartment p. Root_R_RXN-9657_p, encoded by Root_GN7V-46389 or Root_GN7V-45053 or Root_GN7V-40755 or Root_GN7V-51787.
- Root_Butanoyl-ACPs + Root_MALONYL-ACP + Root_PROTON → Root_3-oxo-hexanoyl-ACPs + Root_ACP + Root_CARBON-DIOXIDE in the compartment p. Root_R_RXN-9516_p, encoded by Root_GN7V-56671 or Root_GN7V-63542 or Root_GN7V-67204.
- Root_3-oxo-hexanoyl-ACPs + Root_NADPH + Root_PROTON → Root_NADP + Root_R-3-hydroxyhexanoyl-ACPs in the compartment p. Root_R_RXN-9518_p, no gene assigned.
- Root_CPD-2961 + Root_NADP → Root_CARBON-DIOXIDE + Root_NADPH + Root_RIBULOSE-5P in the compartment p. Root_R_6PGLUCONDEHYDROG-RXN_p, no gene assigned.
- Root_5-PHOSPHORIBOSYL-5-AMINOIMIDAZOLE + Root_CARBON-DIOXIDE → Root_PHOSPHORIBOSYL-CARBOXY-AMINOIMIDAZOLE + 2 Root_PROTON in the compartment p. Root_R_AIRCARBOXY-RXN_p, encoded by Root_GN7V-44135 or Root_GN7V-61615.
- Root_ATP + Root_L-ASPARTATE + Root_PHOSPHORIBOSYL-CARBOXY-AMINOIMIDAZOLE → Root_ADP + Root_P-RIBOSYL-4-SUCCCARB-AMINOIMIDAZOLE + Root_PROTON + Root_Pi in the compartment p. Root_R_SAICARSYN-RXN_p, encoded by Root_GN7V-43873 or Root_GN7V-64051.
- Root_P-RIBOSYL-4-SUCCCARB-AMINOIMIDAZOLE → Root_AICAR + Root_FUM in the compartment p. Root_R_AICARSYN-RXN_p, encoded by Root_GN7V-46458 or Root_GN7V-54955 or Root_GN7V-64295.
- Root_2-C-METHYL-D-ERYTHRITOL-4-PHOSPHATE + Root_CTP + Root_PROTON → Root_4-CYTIDINE-5-DIPHOSPHO-2-C + Root_PPI in the compartment p. Root_R_2.7.7.60-RXN_p, encoded by Root_GN7V-54067.
- Root_PPI + Root_WATER → Root_PROTON + 2 Root_Pi in the compartment p. Root_R_INORGPYROPHOSPHAT-RXN_p, encoded by Root_GN7V-46444 or Root_GN7V-49466 or Root_GN7V-46090 or Root_GN7V-64113 or Root_GN7V-62885 or Root_GN7V-45335 or Root_GN7V-56475 or Root_GN7V-59272 or Root_GN7V-47792 or Root_GN7V-47565 or Root_GN7V-47076 or Root_GN7V-53102 or Root_GN7V-53619 or Root_GN7V-65081 or Root_GN7V-65632 or Root_GN7V-66359 or Root_GN7V-41666 or Root_GN7V-42119 or Root_GN7V-43763 or Root_GN7V-45923 or Root_GN7V-49114 or Root_GN7V-49735 or Root_GN7V-50412 or Root_GN7V-51924 or Root_GN7V-52041 or Root_GN7V-52653 or Root_GN7V-52861 or Root_GN7V-54500 or Root_GN7V-55259 or Root_GN7V-55782 or Root_GN7V-56148 or Root_GN7V-56190 or Root_GN7V-56434 or Root_GN7V-58080 or Root_GN7V-59401 or Root_GN7V-59535 or Root_GN7V-60217 or Root_GN7V-60448 or Root_GN7V-60665 or Root_GN7V-61407 or Root_GN7V-63272 or Root_GN7V-64459.
- Root_PROTON + 2 Root_PYRUVATE → Root_2-ACETO-LACTATE + Root_CARBON-DIOXIDE in the compartment p. Root_R_ACETOLACTSYN-RXN_p, encoded by Root_GN7V-57156 or Root_GN7V-55556 or Root_GN7V-42859 or Root_GN7V-57108 or Root_GN7V-54781 or Root_GN7V-48566 or Root_GN7V-48544.